# Nitrogen cycle - Methanobacterium sp. ERen5
KEGG pathway meer01310
Organism: Methanobacterium sp. ERen5 (Prokaryotes > Archaea > Methanobacteriota > Methanobacterium)
The steps and any description are KEGG's general ones. This genome's genes are matched to them by orthology.
Class: Pathway map

This map is essentially the same as map00910 Nitrogen metabolism, but an emphasis here is how chemical compounds are transformed as a biogeochemical cycle and how different microorganisms are involved in specific transformation processes represented by KEGG module M numbers. They include: nitrogen fixation of converting atmospheric nitrogen to ammonia by diazotrophs, such as Rhizobium and Klebsiella, nitrification or oxidation of ammonia to nitrite and nitrate by denitrifying bacteria, such as Nitrosospira, denitrification or reduction of nitrate ultimately to molecular nitrogen by denitrifying bacteria, such as Pseudomonas, dissimilatory nitrate reduction from nitrate to ammonia by many bacteria including Enterobacteria, and annamox or anaerobic ammonium oxidation for conversion of nitrite and ammonium ion directly to molecular nitrogen by certain Planctomycetota. In the nitrogen cycle, eukaryotes are involved only in the energy-consuming assimilatory nitrate reduction. More details of organism groups responsible for each transformation step can be viewed from Taxonomy mapping.

## Reactions
* Nitrogen => Ammonia. 16 ATP + Nitrogen + 8 Reduced ferredoxin + 8 H+ + 16 H2O <=> 16 Orthophosphate + 16 ADP + 8 Oxidized ferredoxin + 2 Ammonia + Hydrogen (R05185, EC 1.18.6.1). Catalysed by nitrogenase delta subunit: anfG (NKF70_11185); nitrogenase molybdenum-iron protein alpha chain: NKF70_00515, NKF70_07795, anfD (NKF70_11180); nitrogenase iron protein NifH: NKF70_00525, nifH (NKF70_11175); nitrogenase molybdenum-iron protein beta chain: NKF70_00520, NKF70_07800, anfK (NKF70_11190).

## Modules complete in this genome
* Nitrogen fixation, nitrogen => ammonia (M00175)
